SRR9205996.asm1 (Gibbons-Lab/2021_microbiome_course_data): Exchange and demand reactions
Organism: an organism or community that the file does not name
202 reactions.

Boundary reactions, cytosol, leaves the system: P-Cresol; S-Adenosyl-4-methylthio-2-oxobutanoate; Siroheme.

Boundary reactions, extracellular space, both ways: 1,4-alpha-D-glucan; 2,5-diketo-D-gluconate; 2-Aminoethylphosphonate; 2-Dehydro-3-deoxy-D-gluconate; N 2 methyl 3 5 dinitrophenyl 4 methyl 3 5 dinitroaniline; 2-Phosphoglycolate; N N bis 3 5 dinitrotolyl amine; Guanosine 3 phosphate; 4-Aminobutanoate; 4-Aminobutanal; 4-Amino-5-hydroxymethyl-2-methylpyrimidine; 4-Hydroxy-benzyl alcohol; 4-Hydroxybenzoate; 4-Hydroxyphenylacetate; Trans 4 Hydroxy L proline; 4 Oxopentanoate; 5-Dehydro-D-gluconate; 5'-deoxyribose; 5-Methylthio-D-ribose; L-alanine-L-glutamate; L-Cysteate; 3 Hydroxytetradecanoic acid; 4-aminobenzoate-glutamate; L Arabinitol; Acetaldehyde; N-Acetyl-D-glucosamine; N-Acetyl-D-mannosamine; R Acetoin; Acetamide; Ala L asp L; Ala L glu L; D-Alanine; L-Alanine; Allantoin; N-Acetyl-D-glucosamine(anhydrous)N-Acetylmuramic acid; L-Arabinose; Arbutin 6-phosphate; Arbutin; L-Arginine; L-Ascorbate; L-Asparagine; L-Aspartate; Biotin; Benzoate; Calcium; L-Carnosine; Cellobiose; Cys Gly; Choline; Choline sulfate; N,N'-diacetylchitobiose; Citrate; Chloride; CO2; Carbon monoxide; Coenzyme A; Co2+; L-Carnitine; Cytosine; Copper; Hydrogen cyanide; L-Cysteine; 2,3-dihydroxybenzoate; Deoxyribose; 1-deoxy-D-xylulose; Enterochelin; Ethanolamine; Formaldehyde; Fe2+; Iron (Fe3+); Fe(III)dicitrate; Ferrypyoverdine P putida KT2440 specific; Fe-enterobactin; Folate; Formamide; D-Fructose; L-Fucose; Fumarate; Sn-Glycero-3-phosphoethanolamine; Beta D-Galactose; D-Galactose; Galactomannan(n=4 repeat units mannose, alpha-1,4 man); Galactomannan(n=6 repeat units mannose, alpha-1,4 man); Galactitol; D-Glucosamine; D-Glucose; L-Glutamine; L-Glutamate; Gly asn L; Gly asp L; Glycine; Gly glu L; Gly pro L C7H12N2O3; Glycine betaine; Reduced glutathione; Guanine; Hydrogen; Hydrogen peroxide; H2O; Hydrogen sulfide; H+; Bicarbonate; L-Histidine; Hexanoate (n-C6:0); L-Isoleucine; Indole; Myo-Inositol; Iron bound extracellular staphyloferrin A; Iron bound extracellular staphyloferrin B; Potassium; L-Lactate; Lactose; L-Leucine; L-Lysine; M-Xylene; D-Malate; L-Malate; Maltose; Maltohexaose; D-Mannose; Melibiose; Methanol; Met L ala L C8H16N2O3S; D-Methionine; L-Methionine; L methionine R oxide; L Methionine S oxide; Magnesium; Manganese; D-Mannitol 1-phosphate; D-Mannitol; Molybdate; Methanesulfonate; Nicotinamide; Ammonium; Nitrite; Nitrate; O2; Octadecenoate (n-C18:1); Ornithine; P-methyltoluene; Phenylacetic acid; Phenylacetaldehyde; Phenylethyl alcohol; Phenethylamine; L-Phenylalanine; Protoheme; Phosphate; Pimelate; Propionate (n-C3:0).

Boundary reactions, extracellular space, both ways: Propanoyl phosphate; Diphosphate; L-Proline; Proline-histidine-glutamine tripeptide; Putrescine; Pyridoxine; Pyoverdine P putida specific; Raffinose; D-Ribose; Riboflavin C17H20N4O6; L-Rhamnose; Sulfur; Salmochelin-S4; Salmochelin-S4-Fe-III; D-Sorbitol; Selenate; D-Serine; L-Serine; Serine-glutamine-glycine tripeptide; Shikimate; Selenite; Sulfate; Spermidine; Staphyloferrin A; Staphyloferrin B; Succinate; Sucrose; D-tartrate; L-tartrate; Taurine; Thiocyanate; Tetrathionate; Thiamin; L-Threonine; Thymine; 2 4 6 Trinitrotoluene; Toluene; Alpha,alpha'-Trehalose 6-phosphate; Trehalose; L-Tryptophan; Thiosulfate; L-Tyrosine; Undecaprenyl diphosphate; Undecaprenyl phosphate; Uracil; Urea; L-Valine; D-Xylose; Zinc.